Other Amino Acid Metabolism in an organism or community that the file does not name
Subsystem of 161_or_mb1_mdr_rdr_dp_mb2_lib_bz_fix (JorgeAEP/JorgeEspejel_MasterThesis), a genome-scale metabolic model of an organism or community that the file does not name. It holds 5 reactions and 6 genes.
The model file names no subsystems; reactions are grouped by the subsystem or pathway that their identifiers have in BiGG, VMH, KEGG or MetaCyc, so a group may be only a fragment of its pathway.

1. 4 acetamidobutyrate deacetylase (AABTN), EC 3.5.1.63
   4 Acetamidobutanoate + H2O -> 4-Aminobutanoate + Acetate  (cytosol)

2. Amidase (AMID4), EC 3.5.1.4
   Acetamide + H2O -> Acetate + Ammonium  (cytosol)
   Genes: JKJGDJ_03512

3. Choline dehydrogenase (CHOLD), EC 1.1.1.1
   Choline + Nicotinamide adenine dinucleotide -> Betaine aldehyde + H+ + Nicotinamide adenine dinucleotide - reduced  (cytosol)
   Genes: JKJGDJ_02103 or JKJGDJ_03338 or JKJGDJ_04306

4. G glutamyltransferase (GTMLT), EC 2.3.2.2
   L-Alanine + Reduced glutathione -> Cys Gly + 5 L Glutamyl L alanine  (cytosol)
   Genes: JKJGDJ_00906 or JKJGDJ_02210

5. NH4OH dissociation (NH4OHDs)
   H+ + Ammonium hydroxide <-> H2O + Ammonium  (cytosol)

Genes: JKJGDJ_03512, JKJGDJ_02103, JKJGDJ_03338, JKJGDJ_04306, JKJGDJ_00906, JKJGDJ_02210